KBase model GCF_000143965.1: Reactions with no subsystem (part 2 of 2)
Organism: Desulfarculus baarsii DSM 2075
196 reactions and 193 genes.

reaction | equation | compartment | EC | gene rule | PMID
6-methyl-3-oxo-octanoyl-ACP:NADP+ oxidoreductase | NADPH + H+ + 6-methyl-3-oxo-octanoyl-ACP <=> NADP + 6-methyl-3-hydroxy-octanoyl-ACP | cytosol | 1.1.1.0 | DEBA_RS05555 and DEBA_RS00595 and DEBA_RS09840 and DEBA_RS14860 and DEBA_RS07150 and DEBA_RS11930 | -
6-methyl-3-hydroxy-octanoyl-ACP hydro-lyase | 6-methyl-3-hydroxy-octanoyl-ACP => H2O + 6-methyl-trans-oct-2-enoyl-ACP | cytosol | 4.2.1.0 | - | -
6-methyl-trans-oct-2-enoyl-ACP:NAD+ oxidoreductase (A-specific) | NADH + H+ + 6-methyl-trans-oct-2-enoyl-ACP => NAD + 6-methyl-octanoyl-ACP | cytosol | 1.3.1.0 | - | -
6-methyl-octanoyl-ACP:malonyl-[acyl-carrier-protein] C-acyltransferase (decarboxylating) | Malonyl-acyl-carrierprotein- + 6-methyl-octanoyl-ACP => CO2 + ACP + 8-methyl-3-oxo-decanoyl-ACP | cytosol | 2.3.1.0 | DEBA_RS11920 and DEBA_RS06920 | -
8-methyl-3-oxo-decanoyl-ACP:NADP+ oxidoreductase | NADPH + H+ + 8-methyl-3-oxo-decanoyl-ACP <=> NADP + 8-methyl-3-hydroxy-decanoyl-ACP | cytosol | 1.1.1.0 | DEBA_RS05555 and DEBA_RS00595 and DEBA_RS09840 and DEBA_RS14860 and DEBA_RS07150 and DEBA_RS11930 | -
8-methyl-3-hydroxy-decanoyl-ACP hydro-lyase | 8-methyl-3-hydroxy-decanoyl-ACP => H2O + 8-methyl-trans-dec-2-enoyl-ACP | cytosol | 4.2.1.0 | - | -
8-methyl-trans-dec-2-enoyl-ACP:NAD+ oxidoreductase (A-specific) | NADH + H+ + 8-methyl-trans-dec-2-enoyl-ACP => NAD + 8-methyl-decanoyl-ACP | cytosol | 1.3.1.0 | - | -
8-methyl-decanoyl-ACP:malonyl-[acyl-carrier-protein] C-acyltransferase (decarboxylating) | Malonyl-acyl-carrierprotein- + 8-methyl-decanoyl-ACP => CO2 + ACP + 10-methyl-3-oxo-dodecanoyl-ACP | cytosol | 2.3.1.0 | DEBA_RS11920 and DEBA_RS06920 | -
10-methyl-3-oxo-dodecanoyl-ACP:NADP+ oxidoreductase | NADPH + H+ + 10-methyl-3-oxo-dodecanoyl-ACP <=> NADP + 10-methyl-3-hydroxy-dodecanoyl-ACP | cytosol | 1.1.1.0 | DEBA_RS05555 and DEBA_RS00595 and DEBA_RS09840 and DEBA_RS14860 and DEBA_RS07150 and DEBA_RS11930 | -
10-methyl-3-hydroxy-dodecanoyl-ACP hydro-lyase | 10-methyl-3-hydroxy-dodecanoyl-ACP => H2O + 10-methyl-trans-dodec-2-enoyl-ACP | cytosol | 4.2.1.0 | - | -
10-methyl-trans-dodec-2-enoyl-ACP:NADP+ oxidoreductase (A-specific) | NADPH + H+ + 10-methyl-trans-dodec-2-enoyl-ACP => NADP + 10-methyl-dodecanoyl-ACP | cytosol | 1.3.1.0 | - | -
10-methyl-dodecanoyl-ACP:malonyl-[acyl-carrier-protein] C-acyltransferase (decarboxylating) | Malonyl-acyl-carrierprotein- + 10-methyl-dodecanoyl-ACP => CO2 + ACP + 12-methyl-3-oxo-tetra-decanoyl-ACP | cytosol | 2.3.1.0 | DEBA_RS11920 and DEBA_RS06920 | -
12-methyl-3-oxo-tetra-decanoyl-ACP:NADP+ oxidoreductase | NADPH + H+ + 12-methyl-3-oxo-tetra-decanoyl-ACP <=> NADP + 12-methyl-3-hydroxy-tetra-decanoyl-ACP | cytosol | 1.1.1.0 | DEBA_RS05555 and DEBA_RS00595 and DEBA_RS09840 and DEBA_RS14860 and DEBA_RS07150 and DEBA_RS11930 | -
12-methyl-3-hydroxy-tetra-decanoyl-ACP hydro-lyase | 12-methyl-3-hydroxy-tetra-decanoyl-ACP => H2O + 12-methyl-trans-tetra-dec-2-enoyl-ACP | cytosol | 4.2.1.0 | - | -
12-methyl-trans-tetra-dec-2-enoyl-ACP:NAD+ oxidoreductase (A-specific) | NADH + H+ + 12-methyl-trans-tetra-dec-2-enoyl-ACP => NAD + 12-methyl-tetra-decanoyl-ACP | cytosol | 1.3.1.0 | - | -
12-methyl-tetra-decanoyl-ACP:malonyl-[acyl-carrier-protein] C-acyltransferase (decarboxylating) | Malonyl-acyl-carrierprotein- + 12-methyl-tetra-decanoyl-ACP => CO2 + ACP + 14-methyl-3-oxo-hexa-decanoyl-ACP | cytosol | 2.3.1.0 | DEBA_RS11920 and DEBA_RS06920 | -
14-methyl-3-oxo-hexa-decanoyl-ACP:NADP+ oxidoreductase | NADPH + H+ + 14-methyl-3-oxo-hexa-decanoyl-ACP <=> NADP + 14-methyl-3-hydroxy-hexa-decanoyl-ACP | cytosol | 1.1.1.0 | DEBA_RS05555 and DEBA_RS00595 and DEBA_RS09840 and DEBA_RS14860 and DEBA_RS07150 and DEBA_RS11930 | -
14-methyl-3-hydroxy-hexa-decanoyl-ACP hydro-lyase | 14-methyl-3-hydroxy-hexa-decanoyl-ACP => H2O + 14-methyl-trans-hexa-dec-2-enoyl-ACP | cytosol | 4.2.1.0 | - | -
14-methyl-trans-hexa-dec-2-enoyl-ACP:NADP+ oxidoreductase (A-specific) | NADPH + H+ + 14-methyl-trans-hexa-dec-2-enoyl-ACP => NADP + 14-methyl-hexa-decanoyl-ACP | cytosol | 1.3.1.0 | - | -
anteisoheptadecanoyl-lipoteichoic acid synthesis (n=24), linked, N-acetylglucosamine substituted | 24 UDP-N-acetylglucosamine + Anteisoheptadecanoyllipoteichoic acid (n=24), linked, unsubstituted <=> 24 UDP + Anteisoheptadecanoyllipoteichoic acid (n=24), linked, N-acetyl-D-glucosamine | cytosol | 2.7.8.- | DEBA_RS14950 | -
citrate hydroxymutase | Citrate <=> Isocitrate | cytosol | 4.2.1.3 | DEBA_RS10935 | -
DNA replication | => DNA replication | cytosol | - | DEBA_RS05520 and DEBA_RS09865 and DEBA_RS01215 and DEBA_RS12065 and DEBA_RS06030 and DEBA_RS05650 and DEBA_RS09140 and DEBA_RS16615 and DEBA_RS06025 and DEBA_RS11855 and DEBA_RS10905 and DEBA_RS00005 and DEBA_RS16115 and DEBA_RS01210 and DEBA_RS13410 and DEBA_RS06385 and DEBA_RS01255 and DEBA_RS07065 and DEBA_RS01295 | -
rxn12008 | Isopentenyldiphosphate + all-trans-Heptaprenyl diphosphate => PPi + H+ + Farnesylfarnesylgeraniol | cytosol | 2.5.1.- | DEBA_RS02770 | -
aminopeptidase | H2O + gly-asp-L <=> Glycine + L-Aspartate | cytosol | 3.4.13.18 | DEBA_RS14550 or DEBA_RS06050 or DEBA_RS14935 | -
Gly-Phe aminopeptidase | H2O + Gly-Phe <=> Glycine + L-Phenylalanine | cytosol | 3.4.11.2 | DEBA_RS14550 or DEBA_RS06050 or DEBA_RS14935 | -
aminopeptidase | H2O + L-alanylglycine <=> Glycine + L-Alanine | cytosol | 3.4.13.18 | DEBA_RS14550 or DEBA_RS06050 or DEBA_RS14935 | -
Gly-Try aminopeptidase | H2O + Gly-Tyr <=> Glycine + L-Tyrosine | cytosol | 3.4.11.2 | DEBA_RS14550 or DEBA_RS06050 or DEBA_RS14935 | -
aminopeptidase | H2O + Gly-Gln <=> Glycine + L-Glutamine | cytosol | 3.4.13.18 | DEBA_RS14550 or DEBA_RS06050 or DEBA_RS14935 | -
Gly-Cys aminopeptidase | H2O + Gly-Cys <=> Glycine + L-Cysteine | cytosol | 3.4.11.2 | DEBA_RS14550 or DEBA_RS06050 or DEBA_RS14935 | -
methionyl aminopeptidase | H2O + gly-glu-L <=> L-Glutamate + Glycine | cytosol | - | DEBA_RS14550 or DEBA_RS06050 or DEBA_RS14935 | -
10-Formyltetrahydrofolate:L-glutamate ligase (ADP-forming) | ATP + L-Glutamate + 10-Formyltetrahydrofolate => ADP + Phosphate + H+ + 10-Formyl-THF-L-glutamate | cytosol | 6.3.2.12, 6.3.2.17 | DEBA_RS04090 | -
methionyl aminopeptidase | H2O + ala-L-glu-L <=> L-Glutamate + L-Alanine | cytosol | - | DEBA_RS14550 or DEBA_RS06050 or DEBA_RS14935 | -
4-Hydroxy-L-glutamate:2-oxoglutarate aminotransferase | 2-Oxoglutarate + 4-Hydroxy-L-glutamate <=> L-Glutamate + 4-Hydroxy-2-oxoglutarate | cytosol | 2.6.1.23 | DEBA_RS09890 and DEBA_RS06895 and DEBA_RS00455 and DEBA_RS08680 | -
methionyl aminopeptidase | H2O + ala-L-Thr-L <=> L-Alanine + L-Threonine | cytosol | - | DEBA_RS14550 or DEBA_RS06050 or DEBA_RS14935 | -
aminopeptidase | H2O + Ala-Gln <=> L-Alanine + L-Glutamine | cytosol | 3.4.13.18 | DEBA_RS14550 or DEBA_RS06050 or DEBA_RS14935 | -
aminopeptidase | H2O + ala-L-asp-L <=> L-Alanine + L-Aspartate | cytosol | 3.4.13.18 | DEBA_RS14550 or DEBA_RS06050 or DEBA_RS14935 | -
aminopeptidase | H2O + Ala-His <=> L-Alanine + L-Histidine | cytosol | 3.4.13.18 | DEBA_RS14550 or DEBA_RS06050 or DEBA_RS14935 | -
methionyl aminopeptidase | H2O + H+ + met-L-ala-L <=> L-Alanine + L-Methionine | cytosol | - | DEBA_RS14550 or DEBA_RS06050 or DEBA_RS14935 | -
aminopeptidase | H2O + Gly-Met <=> Glycine + L-Methionine | cytosol | 3.4.13.18 | DEBA_RS14550 or DEBA_RS06050 or DEBA_RS14935 | -
Gly-Leu aminopeptidase | H2O + Gly-Leu <=> Glycine + L-Leucine | cytosol | 3.4.11.2 | DEBA_RS14550 or DEBA_RS06050 or DEBA_RS14935 | -
methionyl aminopeptidase | H2O + gly-asn-L <=> Glycine + L-Asparagine | cytosol | - | DEBA_RS14550 or DEBA_RS06050 or DEBA_RS14935 | -
4-methyl-pentanoyl-ACP:malonyl-[acyl-carrier-protein] C-acyltransferase (decarboxylating) | Malonyl-acyl-carrierprotein- + 4-methyl-pentanoyl-ACP => CO2 + ACP + 6-methyl-3-oxo-heptanoyl-ACP | cytosol | 2.3.1.0 | DEBA_RS11920 and DEBA_RS06920 | -
6-methyl-3-oxo-heptanoyl-ACP:NADP+ oxidoreductase | NADPH + H+ + 6-methyl-3-oxo-heptanoyl-ACP <=> NADP + 6-methyl-3-hydroxy-heptanoyl-ACP | cytosol | 1.1.1.0 | DEBA_RS05555 and DEBA_RS00595 and DEBA_RS09840 and DEBA_RS14860 and DEBA_RS07150 and DEBA_RS11930 | -
2-Acetolactate carboxy-lyase | H+ + ALCTT => CO2 + ACTN | cytosol | 4.1.1.5 | DEBA_RS01720 | -
NAD kinase (dTTP) | NAD + TTP <=> NADP + H+ + dTDP | cytosol | 2.7.1.23 | DEBA_RS13260 | -
palmitoyl-lipoteichoic acid synthesis (n=24), linked, N-acetylglucosamine substituted | 24 UDP-N-acetylglucosamine + Palmitoyllipoteichoic acid (n=24), linked, unsubstituted <=> 24 UDP + Palmitoyllipoteichoic acid (n=24), linked, N-acetyl-D-glucosamine | cytosol | 2.7.8.- | DEBA_RS14950 | -
methionyl aminopeptidase | H2O + gly-pro-L => Glycine + L-Proline | cytosol | - | DEBA_RS14550 or DEBA_RS06050 or DEBA_RS14935 | -
(S)-2-methylbutanoyl-CoA:oxygen 2,3-oxidoreductase | O2 + 2 2-Methylbutyryl-CoA <=> 2 H2O + 2 Tiglyl-CoA | cytosol | 1.3.99.2 | DEBA_RS15640 or (DEBA_RS04880 and DEBA_RS08525 and DEBA_RS02865 and DEBA_RS15945 and DEBA_RS06440 and DEBA_RS09720 and DEBA_RS16245 and DEBA_RS11945 and DEBA_RS16250 and DEBA_RS16285 and DEBA_RS00155 and DEBA_RS12245 and DEBA_RS12225 and DEBA_RS06410 and DEBA_RS15980) | -
FACOAL150(anteiso) | ATP + CoA + fa4 => PPi + AMP + fa4coa | cytosol | 6.2.1.3 | DEBA_RS01930 and DEBA_RS00680 and DEBA_RS13685 and DEBA_RS08910 and DEBA_RS05655 and DEBA_RS00075 and DEBA_RS15245 and DEBA_RS16265 and DEBA_RS06430 and DEBA_RS02895 and DEBA_RS08155 and DEBA_RS00015 and DEBA_RS00735 and DEBA_RS01490 and DEBA_RS09510 and DEBA_RS15975 and DEBA_RS02530 | -
6-methyl-heptanoyl-ACP:malonyl-[acyl-carrier-protein] C-acyltransferase (decarboxylating) | Malonyl-acyl-carrierprotein- + 6-methyl-heptanoyl-ACP => CO2 + ACP + 8-methyl-3-oxo-nonanoyl-ACP | cytosol | 2.3.1.0 | DEBA_RS11920 and DEBA_RS06920 | -
8-methyl-3-oxo-nonanoyl-ACP:NADP+ oxidoreductase | NADPH + H+ + 8-methyl-3-oxo-nonanoyl-ACP <=> NADP + 8-methyl-3-hydroxy-nonanoyl-ACP | cytosol | 1.1.1.0 | DEBA_RS05555 and DEBA_RS00595 and DEBA_RS09840 and DEBA_RS14860 and DEBA_RS07150 and DEBA_RS11930 | -
pyruvate ferredoxin oxidoreductase | CO2 + Acetyl-CoA + H+ + Reducedferredoxin <=> CoA + Pyruvate + Oxidizedferredoxin | cytosol | 1.2.7.1 | DEBA_RS16010 or DEBA_RS15995 or DEBA_RS16000 or DEBA_RS16005 | -
2-Acetolactate pyruvate-lyase (carboxylating) | TPP + ALCTT <=> Pyruvate + 2-Hydroxyethyl-ThPP | cytosol | 2.2.1.6 | DEBA_RS01685 | -
(S)-2-Aceto-2-hydroxybutanoate pyruvate-lyase (carboxylating) | 2-Oxobutyrate + 2-Hydroxyethyl-ThPP <=> TPP + 2-Aceto-2-hydroxybutanoate | cytosol | 2.2.1.6 | DEBA_RS01685 | -
anteisopentadecanoyl-lipoteichoic acid synthesis (n=24), linked, N-acetylglucosamine substituted | 24 UDP-N-acetylglucosamine + Anteisopentadecanoyllipoteichoic acid (n=24), linked, unsubstituted <=> 24 UDP + Anteisopentadecanoyllipoteichoic acid (n=24), linked, N-acetyl-D-glucosamine | cytosol | 2.7.8.- | DEBA_RS14950 | -
4-amino-5-hydroxymethyl-2-methylpyrimidine synthetase | H2O + AIR <=> 0.5 O2 + Phosphate + H+ + Glycolaldehyde + Toxopyrimidine | cytosol | - | DEBA_RS01020 and DEBA_RS10150 | -
Acetyl-CoA:carbon-dioxide ligase (ADP-forming) | Acetyl-CoA + Carboxybiotin-carboxyl-carrier protein => Malonyl-CoA + Holo-[carboxylase] | cytosol | 6.4.1.2 | DEBA_RS04420 and DEBA_RS10695 and DEBA_RS12220 | -
guanylate kinase (GMP:dATP) | H+ + dATP + GMP <=> GDP + dADP | cytosol | - | DEBA_RS10360 | -
RNA transcription | => RNA transcription | cytosol | - | DEBA_RS14690 and DEBA_RS06390 and DEBA_RS15815 and DEBA_RS04465 and DEBA_RS14530 and DEBA_RS15780 and DEBA_RS01820 and DEBA_RS03580 and DEBA_RS16335 and DEBA_RS14695 and DEBA_RS01350 | -
aldehyde dehydrogenase (aminoacetaldehyde, NAD) | H2O + NAD + Aminoacetaldehyde => NADH + Glycine + 2 H+ | cytosol | - | DEBA_RS16895 | -
aminopeptidase | H2O + Ala-Leu => L-Alanine + L-Leucine | cytosol | 3.4.13.18 | DEBA_RS14550 or DEBA_RS06050 or DEBA_RS14935 | -
FACOAL170(anteiso) | ATP + CoA + fa12 => PPi + AMP + fa12coa | cytosol | 6.2.1.3 | DEBA_RS01930 and DEBA_RS00680 and DEBA_RS15975 and DEBA_RS13685 and DEBA_RS08910 and DEBA_RS05655 and DEBA_RS00015 and DEBA_RS08155 and DEBA_RS16265 and DEBA_RS00075 and DEBA_RS02895 and DEBA_RS06430 and DEBA_RS00735 and DEBA_RS01490 and DEBA_RS09510 and DEBA_RS15245 and DEBA_RS02530 | -
Protein biosynthesis | => Protein biosynthesis | cytosol | - | DEBA_RS00500 and DEBA_RS04160 and DEBA_RS01355 and DEBA_RS04255 and DEBA_RS14265 and DEBA_RS14595 and DEBA_RS14600 and DEBA_RS14615 and DEBA_RS14640 and DEBA_RS04405 and DEBA_RS09885 and DEBA_RS08655 and DEBA_RS14575 and DEBA_RS14580 and DEBA_RS01760 and DEBA_RS11990 and DEBA_RS01460 and DEBA_RS01730 and DEBA_RS11955 and DEBA_RS01165 and DEBA_RS09995 and DEBA_RS15830 and DEBA_RS05690 and DEBA_RS03815 and DEBA_RS14605 and DEBA_RS14710 and DEBA_RS09880 and DEBA_RS09540 and DEBA_RS08650 and DEBA_RS02665 and DEBA_RS14545 and DEBA_RS04100 and DEBA_RS09595 and DEBA_RS14685 and DEBA_RS14650 and DEBA_RS02065 and DEBA_RS14680 and DEBA_RS15810 and DEBA_RS14565 and DEBA_RS14590 and DEBA_RS14585 and DEBA_RS04105 and DEBA_RS14700 and DEBA_RS07070 and DEBA_RS14630 and DEBA_RS14535 and DEBA_RS14620 and DEBA_RS11985 and DEBA_RS04500 and DEBA_RS06210 and DEBA_RS04170 and DEBA_RS08660 and DEBA_RS14665 and DEBA_RS14705 and DEBA_RS14610 and DEBA_RS04155 and DEBA_RS14570 and DEBA_RS04165 and DEBA_RS14655 and DEBA_RS14625 and DEBA_RS14645 and DEBA_RS07055 and DEBA_RS14540 and DEBA_RS04400 and DEBA_RS09545 and DEBA_RS16435 and DEBA_RS10125 and DEBA_RS14735 and DEBA_RS10535 and DEBA_RS14635 and DEBA_RS04145 and DEBA_RS14525 and DEBA_RS14660 | -
12-methyl-tridecanoyl-ACP:malonyl-[acyl-carrier-protein] C-acyltransferase (decarboxylating) | Malonyl-acyl-carrierprotein- + 12-methyl-tridecanoyl-ACP => CO2 + ACP + 14-methyl-3-oxo-pentadecanoyl-ACP | cytosol | 2.3.1.0 | DEBA_RS11920 and DEBA_RS06920 | -
14-methyl-3-oxo-pentadecanoyl-ACP:NADP+ oxidoreductase | NADPH + H+ + 14-methyl-3-oxo-pentadecanoyl-ACP <=> NADP + 14-methyl-3-hydroxy-pentadecanoyl-ACP | cytosol | 1.1.1.0 | DEBA_RS05555 and DEBA_RS00595 and DEBA_RS09840 and DEBA_RS14860 and DEBA_RS07150 and DEBA_RS11930 | -
acyl-CoA dehydrogenase (decanoyl-CoA) | NADH + H+ + (2E)-Decenoyl-CoA => NAD + Decanoyl-CoA | cytosol | - | DEBA_RS15640 | -
2-Acetolactate methylmutase | ALCTT <=> 2-Oxo-3-hydroxyisovalerate | cytosol | 5.4.99.3 | DEBA_RS01695 | -
3-Oxooctodecanoyl-ACP:malonyl-[acyl-carrier-protein] C-acyltransferase (decarboxylating) | hexadecanoyl-acp + Malonyl-acyl-carrierprotein- => CO2 + ACP + 3-Oxooctodecanoyl-ACP | cytosol | 2.3.1.0 | DEBA_RS11920 and DEBA_RS06920 | -
3-Hydroxyoctodecanoyl-ACP:NADP+ oxidoreductase | NADPH + H+ + 3-Oxooctodecanoyl-ACP <=> NADP + 3-Hydroxyoctodecanoyl-ACP | cytosol | 1.1.1.0 | DEBA_RS05555 and DEBA_RS00595 and DEBA_RS09840 and DEBA_RS14860 and DEBA_RS07150 and DEBA_RS11930 | -
isopentadecanoyl-lipoteichoic acid synthesis (n=24), linked, N-acetylglucosamine substituted | 24 UDP-N-acetylglucosamine + Isopentadecanoyllipoteichoic acid (n=24), linked, unsubstituted <=> 24 UDP + Isopentadecanoyllipoteichoic acid (n=24), linked, N-acetyl-D-glucosamine | cytosol | 2.7.8.- | DEBA_RS14950 | -
rxn04132 | H2O + 5-Hydroxyisourate => CO2 + H+ + (R)-Allantoin | cytosol | - | - | -
D-mannose-6-phosphate aldose-ketose-isomerase | D-mannose-6-phosphate <=> D-fructose-6-phosphate | cytosol | 5.3.1.8 | DEBA_RS13425 | -
D-glucose-6-phosphate aldose-ketose-isomerase | D-glucose-6-phosphate <=> D-fructose-6-phosphate | cytosol | 5.3.1.9 | DEBA_RS09575 | -
isoheptadecanoyl-lipoteichoic acid synthesis (n=24), linked, N-acetylglucosamine substituted | 24 UDP-N-acetylglucosamine + Isoheptadecanoyllipoteichoic acid (n=24), linked, unsubstituted <=> 24 UDP + Isoheptadecanoyllipoteichoic acid (n=24), linked, N-acetyl-D-glucosamine | cytosol | 2.7.8.- | DEBA_RS14950 | -
FACOAL140(ISO) | ATP + CoA + fa1 => PPi + AMP + fa1coa | cytosol | 6.2.1.3 | DEBA_RS01930 and DEBA_RS00680 and DEBA_RS08910 and DEBA_RS13685 and DEBA_RS05655 and DEBA_RS00015 and DEBA_RS08155 and DEBA_RS00075 and DEBA_RS06430 and DEBA_RS02895 and DEBA_RS16265 and DEBA_RS00735 and DEBA_RS02530 and DEBA_RS01490 and DEBA_RS09510 and DEBA_RS15245 and DEBA_RS15975 | -
Glycerone phosphate phosphohydrolase (alkaline optimum) | H2O + Glycerone-phosphate => Phosphate + Glycerone | cytosol | 3.1.3.1, 3.1.3.2 | DEBA_RS12375 | -
glycerol-3-phosphate: acyl-coa acyltransferase (16:0) | H+ + Glycerol-3-phosphate + Palmitoyl-CoA => CoA + 1-hexadecanoyl-sn-glycerol 3-phosphate | cytosol | 2.3.1.15 | DEBA_RS05385 and DEBA_RS11950 | -
palmitoyl-1-acylglycerol-3-phosphate O-acyltransferase | Palmitoyl-CoA + 1-hexadecanoyl-sn-glycerol 3-phosphate => CoA + 1,2-dihexadecanoyl-sn-glycerol 3-phosphate | cytosol | 2.3.1.51 | DEBA_RS05525 and DEBA_RS16575 | -
FACOAL170(ISO) | ATP + CoA + fa11 => PPi + AMP + fa11coa | cytosol | 6.2.1.3 | DEBA_RS01930 and DEBA_RS00680 and DEBA_RS13685 and DEBA_RS08910 and DEBA_RS05655 and DEBA_RS00075 and DEBA_RS08155 and DEBA_RS16265 and DEBA_RS06430 and DEBA_RS02895 and DEBA_RS00015 and DEBA_RS15245 and DEBA_RS00735 and DEBA_RS01490 and DEBA_RS09510 and DEBA_RS15975 and DEBA_RS02530 | -
stearoyl-lipoteichoic acid synthesis (n=24), linked, N-acetylglucosamine substituted | 24 UDP-N-acetylglucosamine + Stearoyllipoteichoic acid (n=24), linked, unsubstituted <=> 24 UDP + Stearoyllipoteichoic acid (n=24), linked, N-acetyl-D-glucosamine | cytosol | 2.7.8.- | DEBA_RS14950 | -
FACOAL150(ISO) | ATP + CoA + fa3 => PPi + AMP + fa3coa | cytosol | 6.2.1.3 | DEBA_RS01930 and DEBA_RS00680 and DEBA_RS08910 and DEBA_RS13685 and DEBA_RS05655 and DEBA_RS00075 and DEBA_RS15245 and DEBA_RS16265 and DEBA_RS06430 and DEBA_RS02895 and DEBA_RS08155 and DEBA_RS00015 and DEBA_RS00735 and DEBA_RS01490 and DEBA_RS09510 and DEBA_RS15975 and DEBA_RS02530 | -
Dihydrolipoamide:NAD+ oxidoreductase | NAD + Dihydrolipoamide <=> NADH + H+ + Lipoamide | cytosol | 1.8.1.4 | DEBA_RS14895 and DEBA_RS10965 | -
isohexadecanoyl-lipoteichoic acid synthesis (n=24), linked, N-acetylglucosamine substituted | 24 UDP-N-acetylglucosamine + Isohexadecanoyllipoteichoic acid (n=24), linked, unsubstituted <=> 24 UDP + Isohexadecanoyllipoteichoic acid (n=24), linked, N-acetyl-D-glucosamine | cytosol | 2.7.8.- | DEBA_RS14950 | -
1,4-alpha-glucan-branching enzyme | Phosphate + Glycogen <=> Glucose-1-phosphate + glycogen(n-1) | cytosol | - | DEBA_RS13395 | -
acyl-CoA dehydrogenase (dodecanoyl-CoA) | NADH + H+ + (2E)-Dodecenoyl-CoA => NAD + Lauroyl-CoA | cytosol | - | DEBA_RS15640 | -
rxn04133 | H2O + 5-Hydroxyisourate => CO2 + H+ + Allantoin | cytosol | - | - | -
8-methyl-nonanoyl-ACP:malonyl-[acyl-carrier-protein] C-acyltransferase (decarboxylating) | Malonyl-acyl-carrierprotein- + 8-methyl-nonanoyl-ACP => CO2 + ACP + 10-methyl-3-oxo-undecanoyl-ACP | cytosol | 2.3.1.0 | DEBA_RS11920 and DEBA_RS06920 | -
10-methyl-3-oxo-undecanoyl-ACP:NADP+ oxidoreductase | NADPH + H+ + 10-methyl-3-oxo-undecanoyl-ACP <=> NADP + 10-methyl-3-hydroxy-undecanoyl-ACP | cytosol | 1.1.1.0 | DEBA_RS05555 and DEBA_RS00595 and DEBA_RS09840 and DEBA_RS14860 and DEBA_RS07150 and DEBA_RS11930 | -
hydrogen peroxide reductase (thioredoxin) | H2O2 + trdrd => 2 H2O + trdox | cytosol | 1.11.1.- | DEBA_RS00410 and DEBA_RS05670 and DEBA_RS13190 | -
myristoyl-lipoteichoic acid synthesis (n=24), linked, N-acetylglucosamine substituted | 24 UDP-N-acetylglucosamine + Myristoyllipoteichoic acid (n=24), linked, unsubstituted <=> 24 UDP + Myristoyllipoteichoic acid (n=24), linked, N-acetyl-D-glucosamine | cytosol | 2.7.8.- | DEBA_RS14950 | -
protein-dithiol:NADP+ oxidoreductase | NADP + Protein dithiol <=> NADPH + H+ + Protein disulfide | cytosol | 1.8.1.8 | DEBA_RS02965 | -
2-Methylpropanoyl-CoA:oxygen 2,3-oxidoreductase | O2 + 2 Isobutyryl-CoA => 2 H2O + 2 Methacrylyl-CoA | cytosol | 1.3.99.2 | DEBA_RS08525 and DEBA_RS04880 and DEBA_RS12225 and DEBA_RS02865 and DEBA_RS15945 and DEBA_RS06440 and DEBA_RS16285 and DEBA_RS09720 and DEBA_RS11945 and DEBA_RS16250 and DEBA_RS00155 and DEBA_RS12245 and DEBA_RS16245 and DEBA_RS06410 and DEBA_RS15980 | -
isotetradecanoyl-lipoteichoic acid synthesis (n=24), linked, N-acetylglucosamine substituted | 24 UDP-N-acetylglucosamine + Isotetradecanoyllipoteichoic acid (n=24), linked, unsubstituted <=> 24 UDP + Isotetradecanoyllipoteichoic acid (n=24), linked, N-acetyl-D-glucosamine | cytosol | 2.7.8.- | DEBA_RS14950 | -
10-methyl-undecanoyl-ACP:malonyl-[acyl-carrier-protein] C-acyltransferase (decarboxylating) | Malonyl-acyl-carrierprotein- + 10-methyl-undecanoyl-ACP => CO2 + ACP + 12-methyl-3-oxo-tridecanoyl-ACP | cytosol | 2.3.1.0 | DEBA_RS11920 and DEBA_RS06920 | -
12-methyl-3-oxo-tridecanoyl-ACP:NADP+ oxidoreductase | NADPH + H+ + 12-methyl-3-oxo-tridecanoyl-ACP <=> NADP + 12-methyl-3-hydroxy-tridecanoyl-ACP | cytosol | 1.1.1.0 | DEBA_RS05555 and DEBA_RS00595 and DEBA_RS09840 and DEBA_RS14860 and DEBA_RS07150 and DEBA_RS11930 | -
2-octaprenylphenol hydroxylase | O2 + 2 2-Octaprenylphenol => 2 2-Octaprenyl-6-hydroxyphenol | cytosol | - | - | -
stearoyl-cardiolipin synthase | 2 Phosphatidylglycerol dioctadecanoyl => Glycerol + Stearoylcardiolipin (B. subtilis) | cytosol | - | - | -
Adenosine 3',5'-bisphosphate 3'-phosphohydrolase | H2O + Adenosine 3-5-bisphosphate => Phosphate + AMP | cytosol | 3.1.3.7 | - | -
2-octaprenyl-6-methoxyphenol hydroxylase | O2 + 2-Octaprenyl-6-methoxyphenol => H2O + 2-Octaprenyl-6-methoxy-1,4-benzoquinone | cytosol | - | - | -
NCAIR synthetase and NCAIR mutase | ATP + H2CO3 + AIR => ADP + Phosphate + H+ + 5'-Phosphoribosyl-4-carboxy-5-aminoimidazole | cytosol | - | - | -
S-Adenosyl-L-methionine hydrolase | H+ + 5-Methylthioadenosine + L-Homoserine => H2O + S-Adenosyl-L-methionine | cytosol | 3.3.1.2 | - | -